AGORA2 Rhodococcus rhodochrous ATCC 17895: Glycolysis/gluconeogenesis
Organism: Rhodococcus rhodochrous ATCC 17895
26 reactions and 62 genes.

1. alcohol dehydrogenase (ethanol) (ALCD2x), EC 1.1.1.1, 1.1.1.71
   Ethanol + NAD+ <-> Acetaldehyde + H+ + NADH  (cytosol)
   Genes: L299_RS0125415 or L299_RS0121785 or L299_RS0114175 or L299_RS0105640 or L299_RS0114085 or L299_RS0116775 or L299_RS0112430 or L299_RS0120810 or L299_RS0127395 or L299_RS0127320 or L299_RS0126235 or L299_RS0104830 or L299_RS0107705 or L299_RS0132700 or L299_RS0126420 or L299_RS0122710 or L299_RS0105815 or L299_RS0118330 or L299_RS0115575 or L299_RS0105845 or L299_RS0120765

2. Aldehyde Dehydrogenase (Acetaldehyde, NAD) (ALDD2x), EC 1.2.1.3, 1.2.1.5
   Acetaldehyde + H2O + NAD+ -> Acetate + 2 H+ + NADH  (cytosol)
   Genes: L299_RS0131985 or L299_RS0130510 or L299_RS0125410 or L299_RS0114100 or L299_RS0113610 or L299_RS0120955 or L299_RS0111485 or L299_RS0127490 or L299_RS0112540 or L299_RS0113345 or L299_RS0120380 or L299_RS0104210

3. Acetyl Coenzyme A Synthetase (ACS), EC 6.2.1.1
   Acetate + ATP + CoA -> Acetyl-CoA + AMP + Diphosphate  (cytosol)
   Genes: L299_RS0103725 or L299_RS0121020 or L299_RS0117170

4. pyruvate dehydrogenase (dihydrolipoamide) reversible (PDHbr), EC 2.3.1.12
   S-Acetyldihydrolipoamide + CoA <-> Acetyl-CoA + dihydrolipoamide  (cytosol)
   Genes: L299_RS0117805 or L299_RS0103850

5. pyruvate dehydrogenase (dihydrolipoamide dehydrogenase) (PDHc), EC 1.8.1.4
   dihydrolipoamide + NAD+ -> H+ + lipoamide + NADH  (cytosol)
   Genes: L299_RS0123870 or (L299_RS0112030 or L299_RS0121595) or L299_RS0103845

6. Enolase (ENO), EC 4.2.1.11
   D-Glycerate 2-phosphate <-> H2O + Phosphoenolpyruvate  (cytosol)
   Genes: L299_RS0106505

7. Pyruvate Kinase (PYK), EC 2.7.1.40
   ADP + H+ + Phosphoenolpyruvate -> ATP + Pyruvate  (cytosol)
   Genes: L299_RS0112720

8. L-Lactate Dehydrogenase (LDH_L), EC 1.1.1.27
   L-lactate + NAD+ <-> H+ + NADH + Pyruvate  (cytosol)
   Genes: L299_RS0130425 or L299_RS0106175

9. fructose-1-phosphate kinase (FRUK), EC 2.7.1.56
   ATP + D-Fructose 1-phosphate -> ADP + D-Fructose 1,6-bisphosphate + H+  (cytosol)
   Genes: L299_RS0118925 and unknown gene

10. Fructose-Bisphosphate Aldolase (FBA), EC 4.1.2.13
   D-Fructose 1,6-bisphosphate <-> Dihydroxyacetone phosphate + Glyceraldehyde 3-phosphate  (cytosol)
   Genes: L299_RS0110270

11. Triose-Phosphate Isomerase (TPI), EC 5.3.1.1
   Dihydroxyacetone phosphate <-> Glyceraldehyde 3-phosphate  (cytosol)
   Genes: L299_RS0112265 or L299_RS0103035

12. Glyceraldehyde-3-Phosphate Dehydrogenase (GAPD), EC 1.2.1.12, 1.2.1.59
   Glyceraldehyde 3-phosphate + NAD+ + phosphate <-> 3-Phospho-D-glyceroyl phosphate + H+ + NADH  (cytosol)
   Genes: L299_RS0133400 or L299_RS0103045

13. Acylphosphatase (ACYP), EC 3.6.1.7
   3-Phospho-D-glyceroyl phosphate + H2O -> 3-Phospho-D-glycerate + H+ + phosphate  (cytosol)
   Genes: L299_RS0107475

14. Phosphoglycerate Kinase (PGK), EC 2.7.2.3
   3-Phospho-D-glycerate + ATP <-> 3-Phospho-D-glyceroyl phosphate + ADP  (cytosol)
   Genes: L299_RS0103040

15. Phosphoglycerate Mutase (PGM), EC 5.4.2.1, 5.4.2.11, 5.4.2.12
   D-Glycerate 2-phosphate <-> 3-Phospho-D-glycerate  (cytosol)
   Genes: L299_RS35240 or L299_RS0124820

16. Fructose-Bisphosphatase (FBP), EC 3.1.3.11
   D-Fructose 1,6-bisphosphate + H2O -> D-Fructose 6-phosphate + phosphate  (cytosol)
   Genes: L299_RS0106280

17. beta-D-Glucose 6-phosphate ketol-isomerase (G6PI3), EC 5.3.1.9
   beta-D-glucose 6-phosphate <-> D-Fructose 6-phosphate  (cytosol)
   Genes: L299_RS0100255

18. Phosphofructokinase (PFK), EC 2.7.1.11
   ATP + D-Fructose 6-phosphate -> ADP + D-Fructose 1,6-bisphosphate + H+  (cytosol)
   Genes: L299_RS0107715

19. Glucose-6-Phosphate Isomerase (PGI), EC 5.3.1.9
   D-Glucose 6-phosphate <-> D-Fructose 6-phosphate  (cytosol)
   Genes: L299_RS0100255

20. glucose-1-phosphate adenylyltransferase (GLGC), EC 2.7.7.27
   ATP + D-Glucose 1-phosphate + H+ -> ADP alpha-D-glucoside(2-) + Diphosphate  (cytosol)
   Genes: unknown gene and L299_RS0123725

21. Hexokinase (D-Glucose:ATP) (HEX1), EC 2.7.1.1, 2.7.1.2
   ATP + D-glucose -> ADP + D-Glucose 6-phosphate + H+  (cytosol)

22. alpha-D-Glucose 6-phosphate ketol-isomerase (G6PI), EC 5.3.1.9
   D-Glucose 6-phosphate <-> beta-D-glucose 6-phosphate  (cytosol)
   Genes: L299_RS0100255

23. Phosphoglucomutase (PGMT), EC 5.4.2.2, 5.4.2.5, 5.4.2.8
   D-Glucose 1-phosphate <-> D-Glucose 6-phosphate  (cytosol)
   Genes: L299_RS0101060

24. Phosphoenolpyruvate Carboxykinase (GTP) (PEPCK), EC 4.1.1.32
   GTP + Oxaloacetate -> CO2 + GDP + Phosphoenolpyruvate  (cytosol)
   Genes: L299_RS0115285

25. Phosphofructokinase (PFK_2), EC 2.7.1.11
   ATP + D-Tagatose 6-phosphate -> ADP + H+ + D-Tagatose 1,6-biphosphate  (cytosol)
   Genes: (unknown gene and L299_RS0118925) or L299_RS0107715

26. D-Glyceraldehyde:NAD+ Oxidoreductase Ec:1.2.1.3 (r0392)
   D-Glyceraldehyde + H2O + NAD+ <-> D-glycerate + 2 H+ + NADH  (cytosol)
   Genes: L299_RS0120955 or L299_RS0111485 or L299_RS0125410 or L299_RS0114100 or L299_RS0113610 or L299_RS0131985 or L299_RS0130510 or L299_RS0113345 or L299_RS0120380 or L299_RS0104210 or L299_RS0112540 or L299_RS0127490